Lactobacillus iners SPIN 2503V10-D (Tjmoutinho/Lactobacillus): Cysteine and methionine metabolism
Organism: Lactobacillus iners
5 reactions and 5 genes.
The model file names no subsystems; reactions are grouped by the subsystem or pathway that their identifiers have in BiGG, VMH, KEGG or MetaCyc, so a group may be only a fragment of its pathway.

1. Methylthioadenosine methylthioribohydrolase (rxn01021_c), EC 3.2.2.16, 3.2.2.9
   H2O + 5-Methylthioadenosine <-> Adenine + 5-Methylthio-D-ribose  (cytosol)
   Genes: 879296_._3_._peg_._507 and 879296_._3_._peg_._507

2. S-Adenosyl-L-homocysteine homocysteinylribohydrolase (rxn00143_c), EC 3.2.2.9
   H2O + S-Adenosyl-homocysteine <-> Adenine + S-Ribosylhomocysteine  (cytosol)
   Genes: 879296_._3_._peg_._507 and 879296_._3_._peg_._507

3. ATP:L-methionine S-adenosyltransferase (rxn00126_c), EC 2.5.1.6
   H2O + ATP + L-Methionine -> Phosphate + PPi + S-Adenosyl-L-methionine + H+  (cytosol)
   Genes: 879296_._3_._peg_._1167

4. 3-Mercaptolactate:NAD+ oxidoreductase (rxn02228_c), EC 1.1.1.27
   NAD + 3-Mercaptolactate <-> NADH + H+ + Mercaptopyruvate  (cytosol)
   Genes: 879296_._3_._peg_._413 or 879296_._3_._peg_._631

5. S-Adenosyl-L-homocysteine hydrolase (rxn00141_c), EC 3.3.1.1
   H2O + S-Adenosyl-homocysteine <-> Homocysteine + Adenosine  (cytosol)
   Genes: 879296_._3_._peg_._909

Genes: 879296_._3_._peg_._507, 879296_._3_._peg_._1167, 879296_._3_._peg_._413, 879296_._3_._peg_._631, 879296_._3_._peg_._909